One subsystem of Path2Models BMID000000140351, a genome-scale metabolic model of Rhodothermus marinus (strain ATCC 43812 / DSM 4252 / R-10): 5 reactions and 9 genes.
The model assigns no subsystems; reactions are grouped by the KEGG pathway of their KEGG reaction, so a group may be only a fragment of its pathway. Arrows are two-way because the pipeline did not curate directions.

1. L-Alanine:NAD+ oxidoreductase (deaminating), EC 1.4.1.1
   H2O + L-alanine zwitterion + NAD(+) ⇌ H(+) + NADH(2-) + NH4(+) + pyruvate  (intracellular)
   Genes: Rmar_0465 or MetaCyc_GJJ8_479_MONOMER or MetaCyc_GJJ8_2824_MONOMER

2. L-glutamate:NAD+ oxidoreductase (deaminating), EC 1.4.1.2, 1.4.1.3, 1.4.1.4
   H2O + NAD(+) + L-glutamate ⇌ H(+) + NADH(2-) + NH4(+) + 2-oxoglutarate  (intracellular)
   Genes: Rmar_2129 or Rmar_0257 or Rmar_1261 or Rmar_2582

3. (5-L-glutamyl)-peptide:taurine 5-glutamyltransferase, EC 2.3.2.2
   taurine + (5-L-Glutamyl)-peptide ⇌ a peptide + 5-Glutamyl-taurine  (intracellular)
   Genes: Rmar_2108 or Rmar_2546

4. acetyl-CoA:phosphate acetyltransferase, EC 2.3.1.8
   CoA + acetyl phosphate(2-) ⇌ acetyl-CoA(4-) + phosphate  (intracellular)

5. ATP:acetate phosphotransferase, EC 2.7.2.1, 2.7.2.15
   acetyl phosphate(2-) + ADP ⇌ acetate + ATP  (intracellular)

Subsystem: Taurine and hypotaurine metabolism